Lipoic acid metabolism in an organism or community that the file does not name
Subsystem of RECON4_modified (SysBioChalmers/EnzymeConstrained_humanModels), a genome-scale metabolic model of an organism or community that the file does not name. It holds 8 reactions and 4 genes.

reaction | equation | compartment | EC | gene rule | PMID
HMR_6397: Dihydrolipoyl Dehydrogenase | 2 H+ + lipoic acid + NADH ⇌ dihydrolipoamide + NAD+ | cytosol | 1.8.1.4 | DLD | -
HMR_6398 | ATP + lipoic acid → lipoyl-AMP + PPi | cytosol | 2.7.7.63 | LIPT1 | -
HMR_6399 | apoA1 + lipoyl-AMP → N6-(lipoyl)lysine + AMP | cytosol | 2.7.7.63 | LIPT1 | -
HMR_6404 | N6-(lipoyl)lysine + H+ + NADH ⇌ N6-(dihydrolipoyl)lysine + NAD+ | cytosol | 1.8.1.4 | DLD | -
HMR_6400 | 2 H+ + octanoyl-[ACP] + 2 PAPS + 2 SAM → 2 5-deoxyadenosine + lipoyl-[ACP] + 2 methionine + 2 PAP | cytosol | 2.8.1.8, 2.3.1.181 | LIAS or LIPT2 | -
HMR_6401 | apoA1 + lipoyl-[ACP] → [ACP] + N6-(lipoyl)lysine | cytosol | 2.3.1.181 | LIPT2 | -
HMR_6402 | apoA1 + octanoyl-[ACP] → [ACP] + N6-(octanoyl)lysine | cytosol | 2.3.1.181 | LIPT2 | -
HMR_6403 | N6-(octanoyl)lysine + 2 H+ + 2 PAPS + 2 SAM → N6-(lipoyl)lysine + 2 5-deoxyadenosine + 2 methionine + 2 PAP | cytosol | 2.8.1.8 | LIAS | -

Genes: DLD, LIPT1, LIAS, LIPT2